Peptidoglycan biosynthesis in Fusobacterium necrophorum subsp. funduliforme
Subsystem of 143387.63 (emmamglass/PATHGENN), a genome-scale metabolic model of Fusobacterium necrophorum subsp. funduliforme. It holds 6 reactions and 9 genes.
The model file names no subsystems; reactions are grouped by the subsystem or pathway that their identifiers have in BiGG, VMH, KEGG or MetaCyc, so a group may be only a fragment of its pathway.
Gene identifiers with a prefix, such as halk:CUU95_12670, appear to be sequence matches in KEGG and can belong to other species.

- UDP-N-acetylmuramoyl-L-alanyl-D-glutamyl-L-lysine + ATP + Ala-Ala ⇌ UDP-N-acetylmuramoyl-L-alanyl-D-glutamyl-L-lysyl-D-alanyl-D-alanine + ADP + Phosphate + H+ in the cytosol. Udp-N-Acetylmuramoyl-L-Alanyl-D-Glutamyl-L-Lysine:Alanyl-D-Alanine Ligase (Adp-Forming) (EC 6.3.2.10), encoded by halk:CUU95_12670 or fnf:BSQ88_00350 or hmo:HM1_1592 or slac:SKTS_14590.
- Bactoprenyl diphosphate + H2O → Undecaprenylphosphate + Phosphate + 2 H+ in the cytosol. Undecaprenyl-diphosphate phosphohydrolase (EC 3.6.1.27), encoded by fnf:BSQ88_03355 or cmv:CMUST_14245.
- UDPMurAc(oyl-L-Ala-D-gamma-Glu-L-Lys-D-Ala-D-Ala) + Undecaprenylphosphate ⇌ MurAc(oyl-L-Ala-D-gamma-Glu-L-Lys-D-Ala-D-Ala)-diphospho- undecaprenol + UMP in the cytosol. Udpmurac(Oyl-L-Ala-D-Gamma-Glu-L-Lys-D-Ala-D-Ala):Undecaprenyl-Phosphate Phospho-N-Acetylmuramoyl-Pentapeptide-Transferase (EC 2.7.8.13), encoded by fnf:BSQ88_00355.
- Undecaprenylphosphate + UDP-N-acetylmuramoyl-L-alanyl-D-glutamyl-6-carboxy-L-lysyl-D-alanyl- D-alanine ⇌ UMP + Undecaprenyl-diphospho-N-acetylmuramoyl-L-alanyl-D-glutamyl-meso-2-6-diaminopimeloyl-D-alanyl-D-alanine in the cytosol. Udp-N-Acetylmuramoyl-L-Alanyl-Gamma-D-Glutamyl-Meso-2,6-Diaminopimeloyl-D-Alanyl-D-Alanine:Undecaprenyl-Phosphate Phospho-N-Acetylmuramoyl-Pentapeptide-Transferase (EC 2.7.8.13), encoded by fnf:BSQ88_00355.
- Undecaprenyl-diphospho-N-acetylmuramoyl-L-alanyl-D-glutamyl-meso-2-6-diaminopimeloyl-D-alanyl-D-alanine + UDP-N-acetylglucosamine ⇌ Undecaprenyl-diphospho-N-acetylmuramoyl--N-acetylglucosamine-L-ala-D-glu-meso-2-6-diaminopimeloyl-D-ala-D-ala + UDP in the cytosol. Udp-N-Acetyl-D-Glucosamine:Undecaprenyl-Diphospho-N-Acetylmuramoyl-L-Alanyl-Gamma-D-Glutamyl-Meso-2,6-Diaminopimeloyl-D-Alanyl-D-Alanine 4-Beta-N-Acetylglucosaminlytransferase (EC 2.4.1.227), encoded by fnf:BSQ88_00365 or lxy:O159_16300.
- MurAc(oyl-L-Ala-D-gamma-Glu-L-Lys-D-Ala-D-Ala)-diphospho- undecaprenol + UDP-N-acetylglucosamine ⇌ Undecaprenyl-diphospho-N-acetylmuramoyl-(N-acetylglucosamine)-L-alanyl-gamma-D-glutamyl-L-lysyl-D-alanyl-D-alanine + UDP in the cytosol. Udp-N-Acetyl-D-Glucosamine:N-Acetyl-Alpha-D-Muramyl(Oyl-L-Ala-Gamma-D-Glu-L-Lys-D-Ala-D-Ala)-Diphosphoundecaprenol 4-Beta-N-Acetylglucosaminlytransferase (EC 2.4.1.227), encoded by fnf:BSQ88_00365 or lxy:O159_16300.

Genes: halk:CUU95_12670, fnf:BSQ88_00350, hmo:HM1_1592, slac:SKTS_14590, fnf:BSQ88_00365, lxy:O159_16300, fnf:BSQ88_03355, cmv:CMUST_14245, fnf:BSQ88_00355